AGORA 1.03 Pseudoramibacter alactolyticus ATCC 23263: Propanoate metabolism
Organism: Pseudoramibacter alactolyticus ATCC 23263
10 reactions and 20 genes.

reaction | equation | compartment | EC | gene rule | PMID
S Propane 1 2 diol dehydratase | (S)-propane-1,2-diol => H2O + Propanal | cytosol | - | g.3589.peg.242 or g.3589.peg.462 or g.3589.peg.975 | -
2-Hydroxybutyrate:NAD+ Oxidoreductase | 2-Hydroxybutyrate + NAD+ <=> 2-Oxobutanoate + H+ + NADH | cytosol | 1.1.1.27 | g.3589.peg.2333 | -
2-Oxobutanoate formate lyase | 2-Oxobutanoate + CoA => Formate + Propanoyl-CoA | cytosol | 2.3.1, 2.3.1.54 | g.3589.peg.123 or g.3589.peg.72 or g.3589.peg.187 or g.3589.peg.430 | -
Phosphate acetyltransferase | phosphate + Propanoyl-CoA => CoA + Propanoyl phosphate | cytosol | 2.3.1.222, 2.3.1.8 | g.3589.peg.1196 or g.3589.peg.1573 | -
Propionate kinase | ADP + Propanoyl phosphate <=> ATP + propionate | cytosol | 2.7.2.15 | g.3589.peg.1512 | -
S 2 Methyl 3 oxopropanoyl CoA pyruvate carboxyltransferase | (S)-methylmalonyl-CoA(5-) + pyruvate <=> Oxaloacetate + Propanoyl-CoA | cytosol | - | g.3589.peg.831 | -
Malonyl CoA pyruvate carboxytransferase | Malonyl-CoA + pyruvate <=> Acetyl-CoA + Oxaloacetate | cytosol | - | g.3589.peg.831 | -
Acetoacetyl Coenzyme A:Acetate Coa-Transferase | acetoacetate + ATP + CoA => Acetoacetyl-CoA + AMP + Diphosphate | cytosol | 6.2.1.16 | unknown gene and (g.3589.peg.1575 or g.3589.peg.2169 or g.3589.peg.103 or g.3589.peg.2012 or g.3589.peg.2372 or g.3589.peg.2494) | -
(S)-Methylmalonyl-CoA hydrolase | H2O + (S)-methylmalonyl-CoA(5-) => Methylmalonate + CoA + H+ | cytosol | - | g.3589.peg.773 | -
3-Oxopropanoate:NADP+ oxidoreductase (decarboxylating, CoA-acetylating) | CoA + 3-oxopropanoate + NADP+ <=> H+ + Malonyl-CoA + NADPH | cytosol | - | g.3589.peg.966 | -